A KEGG organism pathway
Organism: Phreatobacter aquaticus (Prokaryotes > Bacteria > Alphaproteobacteria > Phreatobacter)
Derived from the reference map by orthology, which does not show that the pathway is active here.
Only part of this genome's gene assignments is listed here. (part 8 of 8)

Further reactions
ITP <=> IMP. ITP + H2O <=> IMP + Diphosphate (R00720, EC 3.6.1.66). Catalysed by XTP/dITP diphosphohydrolase: E8L99_06255; nucleoside triphosphate diphosphatase: mazG.
ITP <=> IDP. ATP + IDP <=> ADP + ITP (R00722, EC 2.7.4.6). Catalysed by nucleoside-diphosphate kinase: E8L99_15295.
Ethanol <=> Acetaldehyde. Ethanol + NAD+ <=> Acetaldehyde + NADH + H+ (R00754, EC 1.1.1.1). Catalysed by S-(hydroxymethyl)glutathione dehydrogenase / alcohol dehydrogenase: E8L99_04880; alcohol dehydrogenase, propanol-preferring: E8L99_00355.
Dolichyl phosphate D-mannose <=> GDP-mannose + Dolichyl phosphate. GDP-mannose + Dolichyl phosphate <=> GDP + Dolichyl phosphate D-mannose (R01009, EC 2.4.1.83). Catalysed by dolichol-phosphate mannosyltransferase: E8L99_20520.
D-Ribose <=> D-Ribose 5-phosphate. ATP + D-Ribose <=> ADP + D-Ribose 5-phosphate (R01051, EC 2.7.1.15). Catalysed by ribokinase: E8L99_05820.
O-Acetyl-L-homoserine <=> L-Homocysteine. O-Acetyl-L-homoserine + Hydrogen sulfide <=> L-Homocysteine + Acetate (R01287, EC 2.5.1.49). Catalysed by O-acetylhomoserine (thiol)-lyase: E8L99_19145.
Phenyllactate <=> Phenylpyruvate. Phenyllactate + NAD+ <=> Phenylpyruvate + NADH + H+ (R01370, EC 1.1.1.237). Catalysed by hydroxycarboxylate dehydrogenase B: E8L99_16820.
Phenyllactate <=> Phenylpyruvate. Phenyllactate + NADP+ <=> Phenylpyruvate + NADPH + H+ (R01371, EC 1.1.1.237). Catalysed by hydroxycarboxylate dehydrogenase B: E8L99_16820.
Acyl-[acyl-carrier protein] <=> trans-2,3-Dehydroacyl-[acyl-carrier protein]. Acyl-[acyl-carrier protein] + NADP+ <=> trans-2,3-Dehydroacyl-[acyl-carrier protein] + NADPH + H+ (R01404, EC 1.3.1.10). Catalysed by enoyl-[acyl-carrier protein] reductase I: fabI.
5-Methylcytosine <=> Thymine. 5-Methylcytosine + H2O <=> Thymine + Ammonia (R01411, EC 3.5.4.1). Catalysed by cytosine/creatinine deaminase: E8L99_04020, E8L99_14380.
D-Xylose <=> D-Xylonolactone. D-Xylose + NAD+ <=> D-Xylonolactone + NADH + H+ (R01429, EC 1.1.1.175). Catalysed by D-xylose 1-dehydrogenase: E8L99_19555.
D-Xylonate <=> 2-Dehydro-3-deoxy-D-xylonate. D-Xylonate <=> 2-Dehydro-3-deoxy-D-xylonate + H2O (R02429, EC 4.2.1.82). Catalysed by xylonate dehydratase: E8L99_02285.
Cob(I)alamin <=> Cobamide coenzyme. ATP + Cob(I)alamin <=> Triphosphate + Cobamide coenzyme (R01492, EC 2.5.1.17). Catalysed by cob(I)alamin adenosyltransferase: E8L99_18605.
Deoxycytidine <=> dCMP. dCMP + H2O <=> Deoxycytidine + Orthophosphate (R01664, EC 3.1.3.5, 3.1.3.89). Catalysed by 5'-nucleotidase: E8L99_13380; 5'/3'-nucleotidase: surE; 5'-nucleotidase: E8L99_12435.
Pyridoxal <=> Pyridoxamine. Pyridoxamine + H2O + Oxygen <=> Pyridoxal + Ammonia + Hydrogen peroxide (R01710, EC 1.4.3.5). Catalysed by pyridoxamine 5'-phosphate oxidase: pdxH.
Pyridoxal <=> Pyridoxine. Pyridoxine + Oxygen <=> Pyridoxal + Hydrogen peroxide (R01711, EC 1.4.3.5). Catalysed by pyridoxamine 5'-phosphate oxidase: pdxH.
(R)-S-Lactoylglutathione <=> (R)-Lactate. (R)-S-Lactoylglutathione + H2O <=> Glutathione + (R)-Lactate (R01736, EC 3.1.2.6). Catalysed by hydroxyacylglutathione hydrolase: gloB (E8L99_03355), E8L99_13720.
O-Acetyl-L-homoserine <=> L-Homoserine. Acetyl-CoA + L-Homoserine <=> CoA + O-Acetyl-L-homoserine (R01776, EC 2.3.1.31). Catalysed by homoserine O-acetyltransferase/O-succinyltransferase: E8L99_04065, E8L99_05185, E8L99_05395.
Quinate <=> 3-Dehydroquinate. Quinate + NAD+ <=> 3-Dehydroquinate + NADH + H+ (R01872, EC 1.1.1.24). Catalysed by quinate/shikimate dehydrogenase (NAD+): E8L99_20195.
O-Acetyl-L-homoserine <=> L-Homocysteine. O-Acetyl-L-homoserine + Thiosulfate + Thioredoxin + H+ <=> L-Homocysteine + Sulfite + Thioredoxin disulfide + Acetate (R02026). Catalysed by cystathionine gamma-synthase: E8L99_03230; O-acetylhomoserine (thiol)-lyase: E8L99_19145.
Imidazole-4-acetaldehyde <=> Imidazole-4-acetate. Imidazole-4-acetaldehyde + NAD+ + H2O <=> Imidazole-4-acetate + NADH + H+ (R04065, EC 1.2.1.3). Catalysed by aldehyde dehydrogenase (NAD+): E8L99_14750, E8L99_22400.
Nicotinamide-beta-riboside <=> Nicotinamide. Nicotinamide-beta-riboside + Orthophosphate <=> Nicotinamide + alpha-D-Ribose 1-phosphate (R02294, EC 2.4.2.1). Catalysed by purine-nucleoside phosphorylase: E8L99_04820.
Nicotinamide-beta-riboside <=> Nicotinamide D-ribonucleotide. Nicotinamide D-ribonucleotide + H2O <=> Nicotinamide-beta-riboside + Orthophosphate (R02323, EC 3.1.3.5). Catalysed by 5'-nucleotidase: E8L99_13380; 5'/3'-nucleotidase: surE.
Nicotinamide D-ribonucleotide <=> NAD+. NAD+ + H2O <=> AMP + Nicotinamide D-ribonucleotide (R00103, EC 3.6.1.22, 3.6.1.9). Catalysed by NAD+ diphosphatase: nudC; nucleoside triphosphate diphosphatase: mazG.
Nicotinamide D-ribonucleotide <=> NAD+. ATP + Nicotinamide D-ribonucleotide <=> Diphosphate + NAD+ (R00137, EC 2.7.7.18). Catalysed by nicotinate-nucleotide adenylyltransferase: E8L99_08255.
2-Dehydro-3-deoxy-L-rhamnonate <=> 2,4-Diketo-3-deoxy-L-fuconate. 2-Dehydro-3-deoxy-L-rhamnonate + NAD+ <=> 2,4-Diketo-3-deoxy-L-fuconate + NADH + H+ (R11339, EC 1.1.1.401). Catalysed by 2-dehydro-3-deoxy-L-rhamnonate dehydrogenase (NAD+): E8L99_05345.
Deoxycytidine <=> Deoxyuridine. Deoxycytidine + H2O <=> Deoxyuridine + Ammonia (R02485, EC 3.5.4.5). Catalysed by cytidine deaminase: cdd.
Deoxyuridine <=> dUMP. dUMP + H2O <=> Deoxyuridine + Orthophosphate (R02102, EC 3.1.3.5, 3.1.3.89). Catalysed by 5'-nucleotidase: E8L99_13380; 5'/3'-nucleotidase: surE; 5'-nucleotidase: E8L99_12435.
Deoxyuridine <=> Uracil. Deoxyuridine + Orthophosphate <=> Uracil + 2-Deoxy-D-ribose 1-phosphate (R02484, EC 2.4.2.4, 2.4.2.1). Catalysed by thymidine phosphorylase: deoA; purine-nucleoside phosphorylase: E8L99_04820.
(R)-Lactaldehyde <=> Methylglyoxal. (R)-Lactaldehyde + NAD+ <=> Methylglyoxal + NADH + H+ (R02527, EC 1.1.1.79). Catalysed by glyoxylate/hydroxypyruvate reductase: E8L99_01525, E8L99_08830.
(R)-S-Lactoylglutathione <=> Methylglyoxal. (R)-S-Lactoylglutathione <=> Glutathione + Methylglyoxal (R02530, EC 4.4.1.5). Catalysed by lactoylglutathione lyase: E8L99_16290.
beta-D-Fructose 6-phosphate <=> alpha-D-Glucose 6-phosphate. alpha-D-Glucose 6-phosphate <=> beta-D-Fructose 6-phosphate (R02740, EC 5.3.1.9). Catalysed by glucose-6-phosphate isomerase: E8L99_09535.
2-Deoxy-D-ribose 1-phosphate <=> 2-Deoxy-D-ribose 5-phosphate (R02749, EC 5.4.2.7). Catalysed by phosphopentomutase: E8L99_04835.
2-Deoxy-D-ribose 5-phosphate <=> D-Glyceraldehyde 3-phosphate. 2-Deoxy-D-ribose 5-phosphate <=> D-Glyceraldehyde 3-phosphate + Acetaldehyde (R01066, EC 4.1.2.4). Catalysed by deoxyribose-phosphate aldolase: deoC (E8L99_04825).
2-Deoxy-D-ribose 5-phosphate <=> Deoxyribose. 2-Deoxy-D-ribose 5-phosphate + ADP <=> Deoxyribose + ATP (R02750, EC 2.7.1.15). Catalysed by ribokinase: E8L99_05820.
3-Oxoacyl-[acyl-carrier protein] <=> (3R)-3-Hydroxyacyl-[acyl-carrier protein]. (3R)-3-Hydroxyacyl-[acyl-carrier protein] + NADP+ <=> 3-Oxoacyl-[acyl-carrier protein] + NADPH + H+ (R02767, EC 1.1.1.100). Catalysed by 3-oxoacyl-[acyl-carrier protein] reductase: E8L99_04595, E8L99_11395, E8L99_11815, E8L99_12110, E8L99_12120, E8L99_14725, fabG, E8L99_19440, E8L99_21740, E8L99_22405.
(3R)-3-Hydroxyacyl-[acyl-carrier protein] <=> trans-2,3-Dehydroacyl-[acyl-carrier protein]. (3R)-3-Hydroxyacyl-[acyl-carrier protein] <=> trans-2,3-Dehydroacyl-[acyl-carrier protein] + H2O (R10208, EC 4.2.1.59). Catalysed by 3-hydroxyacyl-[acyl-carrier protein] dehydratase / trans-2-decenoyl-[acyl-carrier protein] isomerase: fabA; 3-hydroxyacyl-[acyl-carrier-protein] dehydratase: fabZ, E8L99_21755.
UDP-N-acetylmuramoyl-L-alanine <=> UDP-N-acetylmuramoyl-L-alanyl-D-glutamate. ATP + UDP-N-acetylmuramoyl-L-alanine + D-Glutamate <=> ADP + Orthophosphate + UDP-N-acetylmuramoyl-L-alanyl-D-glutamate (R02783, EC 6.3.2.9). Catalysed by UDP-N-acetylmuramoylalanine--D-glutamate ligase: E8L99_10120.
UDP-N-acetylmuramoyl-L-alanyl-gamma-D-glutamyl-L-lysine <=> UDPMurNAc(oyl-L-Ala-D-gamma-Glu-L-Lys-D-Ala-D-Ala). ATP + UDP-N-acetylmuramoyl-L-alanyl-gamma-D-glutamyl-L-lysine + D-Alanyl-D-alanine <=> ADP + Orthophosphate + UDPMurNAc(oyl-L-Ala-D-gamma-Glu-L-Lys-D-Ala-D-Ala) (R04573, EC 6.3.2.10). Catalysed by UDP-N-acetylmuramoyl-tripeptide--D-alanyl-D-alanine ligase: E8L99_10110.
UDPMurNAc(oyl-L-Ala-D-gamma-Glu-L-Lys-D-Ala-D-Ala) <=> MurAc(oyl-L-Ala-D-gamma-Glu-L-Lys-D-Ala-D-Ala)-diphospho-undecaprenol. UDPMurNAc(oyl-L-Ala-D-gamma-Glu-L-Lys-D-Ala-D-Ala) + di-trans,poly-cis-Undecaprenyl phosphate <=> UMP + MurAc(oyl-L-Ala-D-gamma-Glu-L-Lys-D-Ala-D-Ala)-diphospho-undecaprenol (R05629, EC 2.7.8.13). Catalysed by phospho-N-acetylmuramoyl-pentapeptide-transferase: E8L99_10115.
MurAc(oyl-L-Ala-D-gamma-Glu-L-Lys-D-Ala-D-Ala)-diphospho-undecaprenol <=> Undecaprenyl-diphospho-N-acetylmuramoyl-(N-acetylglucosamine)-L-alanyl-gamma-D-glutamyl-L-lysyl-D-alanyl-D-alanine. MurAc(oyl-L-Ala-D-gamma-Glu-L-Lys-D-Ala-D-Ala)-diphospho-undecaprenol + UDP-N-acetyl-alpha-D-glucosamine <=> Undecaprenyl-diphospho-N-acetylmuramoyl-(N-acetylglucosamine)-L-alanyl-gamma-D-glutamyl-L-lysyl-D-alanyl-D-alanine + UDP (R05662, EC 2.4.1.227). Catalysed by UDP-N-acetylglucosamine--N-acetylmuramyl-(pentapeptide) pyrophosphoryl-undecaprenol N-acetylglucosamine transferase: murG.
XTP <=> Xanthosine 5'-phosphate. XTP + H2O <=> Xanthosine 5'-phosphate + Diphosphate (R02720, EC 3.6.1.66). Catalysed by XTP/dITP diphosphohydrolase: E8L99_06255.
Pantetheine <=> Pantetheine 4'-phosphate. ATP + Pantetheine <=> ADP + Pantetheine 4'-phosphate (R02971, EC 2.7.1.33). Catalysed by type I pantothenate kinase: E8L99_06185.
UDP-N-acetylmuramoyl-L-alanine <=> UDP-N-acetylmuramate. ATP + UDP-N-acetylmuramate + L-Alanine <=> ADP + Orthophosphate + UDP-N-acetylmuramoyl-L-alanine (R03193, EC 6.3.2.8). Catalysed by UDP-N-acetylmuramate--alanine ligase: E8L99_10135.
O-Acetyl-L-homoserine <=> L-Cystathionine. O-Acetyl-L-homoserine + L-Cysteine <=> L-Cystathionine + Acetate (R03217, EC 2.5.1.48). Catalysed by cystathionine gamma-synthase: E8L99_03230.
4-Trimethylammoniobutanal <=> 4-Trimethylammoniobutanoate. 4-Trimethylammoniobutanal + NAD+ + H2O <=> 4-Trimethylammoniobutanoate + NADH + H+ (R03283, EC 1.2.1.3). Catalysed by aldehyde dehydrogenase (NAD+): E8L99_14750, E8L99_22400.
2-Carboxy-2,5-dihydro-5-oxofuran-2-acetate <=> 3-Carboxy-cis,cis-muconate (R03307, EC 5.5.1.2). Catalysed by 3-carboxy-cis,cis-muconate cycloisomerase: pcaB (E8L99_13875).
3-Carboxy-cis,cis-muconate <=> 3,4-Dihydroxybenzoate. 3,4-Dihydroxybenzoate + Oxygen <=> 3-Carboxy-cis,cis-muconate (R01631, EC 1.13.11.3). Catalysed by protocatechuate 3,4-dioxygenase, alpha subunit: pcaG (E8L99_06700); protocatechuate 3,4-dioxygenase, beta subunit: pcaH (E8L99_06705).
(R)-3-(4-Hydroxyphenyl)lactate <=> 3-(4-Hydroxyphenyl)pyruvate. (R)-3-(4-Hydroxyphenyl)lactate + NAD+ <=> 3-(4-Hydroxyphenyl)pyruvate + NADH + H+ (R03337, EC 1.1.1.237). Catalysed by hydroxycarboxylate dehydrogenase B: E8L99_16820.
(R)-3-(4-Hydroxyphenyl)lactate <=> 3-(4-Hydroxyphenyl)pyruvate. (R)-3-(4-Hydroxyphenyl)lactate + NADP+ <=> 3-(4-Hydroxyphenyl)pyruvate + NADPH + H+ (R03339, EC 1.1.1.237). Catalysed by hydroxycarboxylate dehydrogenase B: E8L99_16820.
2-Carboxy-2,5-dihydro-5-oxofuran-2-acetate <=> 2-Oxo-2,3-dihydrofuran-5-acetate. 2-Carboxy-2,5-dihydro-5-oxofuran-2-acetate <=> 2-Oxo-2,3-dihydrofuran-5-acetate + CO2 (R03470, EC 4.1.1.44). Catalysed by 4-carboxymuconolactone decarboxylase: E8L99_04685, pcaC (E8L99_20605).
2',3'-Cyclic AMP <=> 3'-AMP. 2',3'-Cyclic AMP + H2O <=> 3'-AMP (R03537, EC 3.1.4.16). Catalysed by 2',3'-cyclic-nucleotide 2'-phosphodiesterase: E8L99_11760.
3'-AMP <=> Adenosine. 3'-AMP + H2O <=> Adenosine + Orthophosphate (R01562, EC 3.1.3.6). Catalysed by 5'/3'-nucleotidase: surE.
2',3'-Cyclic UMP <=> 3'-UMP. 2',3'-Cyclic UMP + H2O <=> 3'-UMP (R03538, EC 3.1.4.16). Catalysed by 2',3'-cyclic-nucleotide 2'-phosphodiesterase: E8L99_11760.
3'-UMP <=> Uridine. 3'-UMP + H2O <=> Uridine + Orthophosphate (R01877, EC 3.1.3.6). Catalysed by 5'/3'-nucleotidase: surE.
Cyanate <=> Carbamate. Cyanate + H+ + HCO3- <=> CO2 + Carbamate (R03546, EC 4.2.1.104). Catalysed by cyanate lyase: cynS (E8L99_00315).
Carbamate <=> Carbamoyl phosphate. ATP + Carbamate <=> ADP + Carbamoyl phosphate (R01395, EC 6.3.5.5). Catalysed by carbamoyl-phosphate synthase large subunit: carB; carbamoyl-phosphate synthase small subunit: carA.
L-Selenocysteine <=> L-Alanine + Hydrogen selenide. L-Selenocysteine + Reduced acceptor <=> Hydrogen selenide + L-Alanine + Acceptor (R03599, EC 4.4.1.16). Catalysed by cysteine desulfurase / selenocysteine lyase: E8L99_18660.
Aminoacetone <=> Methylglyoxal. Aminoacetone + H2O + Oxygen <=> Methylglyoxal + Ammonia + Hydrogen peroxide (R02529, EC 1.4.3.21). Catalysed by primary-amine oxidase: E8L99_01560.
Phylloquinone <=> Phylloquinol. Phylloquinone + NADH + H+ <=> Phylloquinol + NAD+ (R03816, EC 1.6.5.2). Catalysed by NAD(P)H dehydrogenase (quinone): E8L99_00175.
Glutaminyl-tRNA <=> L-Glutamyl-tRNA(Gln). Glutaminyl-tRNA + L-Glutamate + Orthophosphate + ADP <=> L-Glutamyl-tRNA(Gln) + L-Glutamine + ATP + H2O (R03905, EC 6.3.5.7). Catalysed by aspartyl-tRNA(Asn)/glutamyl-tRNA(Gln) amidotransferase subunit A: E8L99_03550, E8L99_13310, E8L99_14610, E8L99_18025, E8L99_19190, E8L99_20230, gatA (E8L99_20320), E8L99_21540, E8L99_21545, E8L99_21870; aspartyl-tRNA(Asn)/glutamyl-tRNA(Gln) amidotransferase subunit B: gatB (E8L99_20300); aspartyl-tRNA(Asn)/glutamyl-tRNA(Gln) amidotransferase subunit C: gatC (E8L99_20325).
2',3'-Cyclic CMP <=> 3'-CMP. 2',3'-Cyclic CMP + H2O <=> 3'-CMP (R03929, EC 3.1.4.16). Catalysed by 2',3'-cyclic-nucleotide 2'-phosphodiesterase: E8L99_11760.
3'-CMP <=> Cytidine. 3'-CMP + H2O <=> Cytidine + Orthophosphate (R02370, EC 3.1.3.6). Catalysed by 5'/3'-nucleotidase: surE.
Tetrachlorohydroquinone <=> 2,3,6-Trichlorohydroquinone. Tetrachlorohydroquinone + 2 Glutathione <=> 2,3,6-Trichlorohydroquinone + Glutathione disulfide + Hydrochloric acid (R05402, EC 1.21.4.5). Catalysed by tetrachlorohydroquinone reductive dehalogenase: E8L99_15980.
2-Hydroxyglutarate <=> 2-Hydroxyglutaryl-CoA. Acetyl-CoA + 2-Hydroxyglutarate <=> Acetate + 2-Hydroxyglutaryl-CoA (R04000, EC 2.8.3.12). Catalysed by glutaconate CoA-transferase, subunit A: E8L99_06720, E8L99_10305; glutaconate CoA-transferase, subunit B: E8L99_06715, E8L99_10300.
3-Hydroxyisovaleryl-CoA <=> 3-Methylcrotonyl-CoA. 3-Hydroxyisovaleryl-CoA <=> 3-Methylcrotonyl-CoA + H2O (R04137, EC 4.2.1.17). Catalysed by enoyl-CoA hydratase: E8L99_06190, E8L99_08555; 3-hydroxyacyl-CoA dehydrogenase / enoyl-CoA hydratase / 3-hydroxybutyryl-CoA epimerase: E8L99_08200.
(2S,3S)-3-Hydroxy-2-methylbutanoyl-CoA <=> 2-Methylacetoacetyl-CoA. (2S,3S)-3-Hydroxy-2-methylbutanoyl-CoA + NAD+ <=> 2-Methylacetoacetyl-CoA + NADH + H+ (R04203, EC 1.1.1.35). Catalysed by 3-hydroxyacyl-CoA dehydrogenase / enoyl-CoA hydratase / 3-hydroxybutyryl-CoA epimerase: E8L99_08200.
(2S,3S)-3-Hydroxy-2-methylbutanoyl-CoA <=> 2-Methylbut-2-enoyl-CoA. (2S,3S)-3-Hydroxy-2-methylbutanoyl-CoA <=> 2-Methylbut-2-enoyl-CoA + H2O (R04204, EC 4.2.1.17). Catalysed by enoyl-CoA hydratase: E8L99_06190, E8L99_08555; 3-hydroxyacyl-CoA dehydrogenase / enoyl-CoA hydratase / 3-hydroxybutyryl-CoA epimerase: E8L99_08200.
2-Methylbut-2-enoyl-CoA <=> (S)-2-Methylbutanoyl-CoA. (S)-2-Methylbutanoyl-CoA + Acceptor <=> 2-Methylbut-2-enoyl-CoA + Reduced acceptor (R03172, EC 1.3.8.1, 1.3.8.5, 1.3.8.7). Catalysed by butyryl-CoA dehydrogenase: E8L99_08330, E8L99_11430; acyl-CoA dehydrogenase: E8L99_00230, E8L99_01105, E8L99_01495, E8L99_06795, E8L99_09245, E8L99_09255, E8L99_09380, E8L99_11435, E8L99_22950, E8L99_23560; short-chain 2-methylacyl-CoA dehydrogenase: E8L99_06115.
2-Pyrone-4,6-dicarboxylate <=> (1E)-4-Oxobut-1-ene-1,2,4-tricarboxylate. 2-Pyrone-4,6-dicarboxylate + H2O <=> (1E)-4-Oxobut-1-ene-1,2,4-tricarboxylate (R04277, EC 3.1.1.57). Catalysed by 2-pyrone-4,6-dicarboxylate lactonase: E8L99_01690.
(1E)-4-Oxobut-1-ene-1,2,4-tricarboxylate <=> (1E,3E)-4-Hydroxybuta-1,3-diene-1,2,4-tricarboxylate (R07839, EC 5.3.2.8). Catalysed by 4-oxalomesaconate tautomerase: E8L99_01710.
4-Carboxy-4-hydroxy-2-oxoadipate <=> (1E)-4-Oxobut-1-ene-1,2,4-tricarboxylate. 4-Carboxy-4-hydroxy-2-oxoadipate <=> (1E)-4-Oxobut-1-ene-1,2,4-tricarboxylate + H2O (R04478, EC 4.2.1.83). Catalysed by 4-oxalomesaconate hydratase: E8L99_01705.
3-(3-Hydroxyphenyl)propanoic acid <=> 3-(2,3-Dihydroxyphenyl)propanoate. 3-(3-Hydroxyphenyl)propanoic acid + Oxygen + NADH + H+ <=> 3-(2,3-Dihydroxyphenyl)propanoate + H2O + NAD+ (R06786, EC 1.14.13.127). Catalysed by 3-(3-hydroxy-phenyl)propionate hydroxylase: E8L99_14115.
5-Hydroxyindoleacetaldehyde <=> 5-Hydroxyindoleacetate. 5-Hydroxyindoleacetaldehyde + NAD+ + H2O <=> 5-Hydroxyindoleacetate + H+ + NADH (R04903, EC 1.2.1.3). Catalysed by aldehyde dehydrogenase (NAD+): E8L99_14750, E8L99_22400.
L-Selenocysteine <=> L-Selenocystathionine. O-Phosphorylhomoserine + L-Selenocysteine <=> L-Selenocystathionine + Orthophosphate (R04944, EC 2.5.1.48). Catalysed by cystathionine gamma-synthase: E8L99_03230.
L-Selenocystathionine <=> Selenohomocysteine. L-Selenocystathionine + H2O <=> Selenohomocysteine + Ammonia + Pyruvate (R04941, EC 4.4.1.13). Catalysed by cysteine-S-conjugate beta-lyase: metC; cysteine-S-conjugate beta-lyase: E8L99_01195.
Selenohomocysteine <=> L-Selenomethionine. Selenohomocysteine + 5-Methyltetrahydropteroyltri-L-glutamate <=> L-Selenomethionine + Tetrahydropteroyltri-L-glutamate (R09365, EC 2.1.1.13, 2.1.1.14). Catalysed by 5-methyltetrahydrofolate--homocysteine methyltransferase: metH; 5-methyltetrahydropteroyltriglutamate--homocysteine methyltransferase: metE.
L-Selenomethionine <=> Selenomethionyl-tRNA(Met). ATP + L-Selenomethionine + tRNA(Met) <=> AMP + Diphosphate + Selenomethionyl-tRNA(Met) (R04773, EC 6.1.1.10). Catalysed by methionyl-tRNA synthetase: E8L99_17720.
L-Selenocysteine <=> L-Selenocystathionine. O-Succinyl-L-homoserine + L-Selenocysteine <=> L-Selenocystathionine + Succinate (R04946, EC 2.5.1.48). Catalysed by cystathionine gamma-synthase: E8L99_03230.
2',3'-Cyclic GMP <=> Guanosine 3'-phosphate. 2',3'-Cyclic GMP + H2O <=> Guanosine 3'-phosphate (R05135, EC 3.1.4.16). Catalysed by 2',3'-cyclic-nucleotide 2'-phosphodiesterase: E8L99_11760.
Guanosine 3'-phosphate <=> Guanosine. Guanosine 3'-phosphate + H2O <=> Guanosine + Orthophosphate (R02148, EC 3.1.3.6). Catalysed by 5'/3'-nucleotidase: surE.
trans-3-Chloroacrylic acid <=> trans-3-Chloroallyl aldehyde. trans-3-Chloroallyl aldehyde + H2O <=> trans-3-Chloroacrylic acid + 2 H+ (R05237, EC 1.2.1.3). Catalysed by aldehyde dehydrogenase (NAD+): E8L99_14750, E8L99_22400.
trans-3-Chloroallyl aldehyde <=> trans-3-Chloro-2-propene-1-ol. trans-3-Chloro-2-propene-1-ol + NAD+ <=> trans-3-Chloroallyl aldehyde + NADH + H+ (R05233, EC 1.1.1.1). Catalysed by S-(hydroxymethyl)glutathione dehydrogenase / alcohol dehydrogenase: E8L99_04880; alcohol dehydrogenase, propanol-preferring: E8L99_00355.
cis-3-Chloroacrylic acid <=> cis-3-Chloroallyl aldehyde. cis-3-Chloroallyl aldehyde + H2O <=> cis-3-Chloroacrylic acid + 2 H+ (R05238, EC 1.2.1.3). Catalysed by aldehyde dehydrogenase (NAD+): E8L99_14750, E8L99_22400.
cis-3-Chloroallyl aldehyde <=> cis-3-Chloro-2-propene-1-ol. cis-3-Chloro-2-propene-1-ol + NAD+ <=> cis-3-Chloroallyl aldehyde + NADH + H+ (R05234, EC 1.1.1.1). Catalysed by S-(hydroxymethyl)glutathione dehydrogenase / alcohol dehydrogenase: E8L99_04880; alcohol dehydrogenase, propanol-preferring: E8L99_00355.
Chloroacetic acid <=> Chloroacetaldehyde. Chloroacetaldehyde + NAD+ + H2O <=> Chloroacetic acid + NADH + H+ (R05286, EC 1.2.1.3). Catalysed by aldehyde dehydrogenase (NAD+): E8L99_14750, E8L99_22400.
Chloroacetic acid <=> Glycolate. Chloroacetic acid + H2O <=> Glycolate + Hydrochloric acid (R05287, EC 3.8.1.2, 3.8.1.3). Catalysed by 2-haloacid dehalogenase: E8L99_11655, E8L99_20040; haloacetate dehalogenase: E8L99_08310, E8L99_09745.
2,6-Dichlorohydroquinone <=> 2,3,6-Trichlorohydroquinone. 2,3,6-Trichlorohydroquinone + 2 Glutathione <=> 2,6-Dichlorohydroquinone + Glutathione disulfide + Hydrochloric acid (R05403, EC 1.21.4.5). Catalysed by tetrachlorohydroquinone reductive dehalogenase: E8L99_15980.
cis-2-Chloro-4-carboxymethylenebut-2-en-1,4-olide <=> 2-Chloromaleylacetate. cis-2-Chloro-4-carboxymethylenebut-2-en-1,4-olide + H2O <=> 2-Chloromaleylacetate (R05511, EC 3.1.1.45). Catalysed by carboxymethylenebutenolidase: E8L99_05745.
4-Chlorocatechol <=> 5-Chloro-2-hydroxymuconic semialdehyde. 4-Chlorocatechol + Oxygen <=> 5-Chloro-2-hydroxymuconic semialdehyde (R05406, EC 1.13.11.2). Catalysed by catechol 2,3-dioxygenase: E8L99_07025, E8L99_11820.
Cyanuric acid <=> 1-Carboxybiuret. Cyanuric acid + H2O <=> 1-Carboxybiuret (R12332, EC 3.5.2.15). Catalysed by cyanuric acid amidohydrolase: E8L99_04295, E8L99_18415, E8L99_18445.
1-Carboxybiuret <=> Urea-1,3-dicarboxylate. 1-Carboxybiuret + H2O <=> Urea-1,3-dicarboxylate + Ammonia (R12333, EC 3.5.1.131). Catalysed by 1-carboxybiuret hydrolase: E8L99_00370.
L-Allothreonine <=> Glycine. L-Allothreonine <=> Glycine + Acetaldehyde (R06171, EC 4.1.2.48). Catalysed by threonine aldolase: E8L99_00745.
(R,R)-Tartaric acid <=> 2-Hydroxy-3-oxosuccinate. (R,R)-Tartaric acid + NAD+ <=> 2-Hydroxy-3-oxosuccinate + NADH + H+ (R06180, EC 1.1.1.93). Catalysed by tartrate dehydrogenase/decarboxylase / D-malate dehydrogenase: E8L99_08290, E8L99_08295.
4-Fluorocatechol <=> 3-Fluoro-cis,cis-muconate. 4-Fluorocatechol + Oxygen <=> 3-Fluoro-cis,cis-muconate (R08115, EC 1.13.11.1). Catalysed by catechol 1,2-dioxygenase: E8L99_03585.
4-Fluoromuconolactone <=> 2-Maleylacetate. 4-Fluoromuconolactone + H2O <=> 2-Maleylacetate + Hydrofluoric acid (R08121, EC 3.1.1.45). Catalysed by carboxymethylenebutenolidase: E8L99_05745.
Linamarin <=> Acetone cyanohydrin. Linamarin + H2O <=> Acetone cyanohydrin + beta-D-Glucose (R10040, EC 3.2.1.21). Catalysed by beta-glucosidase: E8L99_20415.
2-Dehydro-3-deoxy-L-fuconate <=> 2,4-Diketo-3-deoxy-L-fuconate. 2-Dehydro-3-deoxy-L-fuconate + NAD+ <=> 2,4-Diketo-3-deoxy-L-fuconate + NADH + H+ (R10690, EC 1.1.1.434). Catalysed by 2-dehydro-3-deoxy-L-fuconate 4-dehydrogenase: E8L99_17250.
(S)-2-Aminobutanoate <=> 2-Oxobutanoate. (S)-2-Aminobutanoate + 2-Oxoglutarate <=> 2-Oxobutanoate + L-Glutamate (R10991, EC 2.6.1.42). Catalysed by branched-chain amino acid aminotransferase: E8L99_11525, E8L99_12885, E8L99_23655.
(S)-2-Aminobutanoate <=> gamma-L-Glutamyl-L-2-aminobutyrate. ATP + L-Glutamate + (S)-2-Aminobutanoate <=> ADP + Orthophosphate + gamma-L-Glutamyl-L-2-aminobutyrate (R10993, EC 6.3.2.2). Catalysed by glutamate---cysteine ligase: E8L99_08975.
gamma-L-Glutamyl-L-2-aminobutyrate <=> Ophthalmate. ATP + gamma-L-Glutamyl-L-2-aminobutyrate + Glycine <=> ADP + Orthophosphate + Ophthalmate (R10994, EC 6.3.2.3). Catalysed by glutathione synthase: gshB.
Oxamate <=> Oxalate. Oxamate + H2O <=> Oxalate + Ammonia (R11617, EC 3.5.1.126). Catalysed by oxamate amidohydrolase: E8L99_08690.
H. pylori KDO2-lipid IVA <=> Stearoyl-KDO2-lipid IVA. Octadecanoyl-[acyl-carrier protein] + H. pylori KDO2-lipid IVA <=> Stearoyl-KDO2-lipid IVA + Acyl-carrier protein (R12193, EC 2.3.1.-). Catalysed by Kdo2-lipid IVA lauroyltransferase/acyltransferase: E8L99_21770.
Acyl-[acyl-carrier protein] <=> Acyl phosphate. Acyl-[acyl-carrier protein] + Orthophosphate <=> Acyl phosphate + Acyl-carrier protein (R12240, EC 2.3.1.274). Catalysed by phosphate acyltransferase: plsX (E8L99_16110).
Daidzin <=> Daidzein. Daidzin + H2O <=> Daidzein + beta-D-Glucose (R13051, EC 3.2.1.21). Catalysed by beta-glucosidase: E8L99_20415.
Acyl-[acyl-carrier protein] + Malonyl-[acyl-carrier protein] <=> 3-Oxoacyl-[acyl-carrier protein] + CO2 + Acyl-carrier protein (R02768, EC 2.3.1.179, 2.3.1.41). Catalysed by 3-oxoacyl-[acyl-carrier-protein] synthase I: fabB; 3-oxoacyl-[acyl-carrier-protein] synthase II: fabF, E8L99_21745, E8L99_21750.

Other genes on the map
ccoN (E8L99_22895): cytochrome-c oxidase, cbb3-type subunit I [K00404; EC 7.1.1.9]
ccoO (E8L99_22900): cytochrome c oxidase cbb3-type subunit II [K00405]
ccoP (E8L99_22910): cytochrome c oxidase cbb3-type subunit III [K00406]
E8L99_22905: cbb3-type cytochrome c oxidase subunit 3 [K00407]
petA (E8L99_22360): ubiquinol-cytochrome c reductase iron-sulfur subunit [K00411; EC 7.1.1.8]
E8L99_06605: F0F1 ATP synthase subunit A [K02108]
E8L99_06610: F0F1 ATP synthase subunit C [K02110]
E8L99_08210: F0F1 ATP synthase subunit alpha [K02111; EC 7.1.2.2, 7.2.2.1]
atpD (E8L99_08225): F0F1 ATP synthase subunit beta [K02112; EC 7.1.2.2, 7.2.2.1]
E8L99_09680: cytochrome c oxidase assembly protein [K02258]
ctaD (E8L99_09665): cytochrome c oxidase subunit I [K02274; EC 7.1.1.9]
coxB (E8L99_09660): cytochrome c oxidase subunit II [K02275; EC 7.1.1.9]
E8L99_09685: cytochrome c oxidase subunit 3 [K02276; EC 7.1.1.9]
E8L99_01380: fucose-binding protein [K02431; EC 5.1.3.29]
E8L99_21735: O-antigen ligase family protein [K02847; EC 2.4.99.26]
E8L99_10100: penicillin-binding protein 2 [K03587; EC 3.4.16.4]
mtgA (E8L99_05090): monofunctional biosynthetic peptidoglycan transglycosylase [K03814; EC 2.4.99.28]
E8L99_08680: PBP1A family penicillin-binding protein [K05366; EC 2.4.99.28, 3.4.16.4]
E8L99_12950: PBP1A family penicillin-binding protein [K05366; EC 2.4.99.28, 3.4.16.4]
E8L99_14400: penicillin-binding protein 1A [K05366; EC 2.4.99.28, 3.4.16.4]
pbpC (E8L99_04260): penicillin-binding protein 1C [K05367; EC 2.4.99.28]
E8L99_17735: D-alanyl-D-alanine carboxypeptidase [K07258; EC 3.4.16.4]

This pathway is Metabolic pathways - Phreatobacter aquaticus.
KEGG pathway paqt01100

Modules complete in this genome
Valine/isoleucine biosynthesis, pyruvate => valine / 2-oxobutanoate => isoleucine (M00019)
Serine biosynthesis, glycerate-3P => serine (M00020)
Cysteine biosynthesis, serine => cysteine (M00021)
Shikimate pathway, phosphoenolpyruvate + erythrose-4P => chorismate (M00022)
Tryptophan biosynthesis, chorismate => tryptophan (M00023)
Histidine biosynthesis, PRPP => histidine (M00026)
Ornithine biosynthesis, glutamate => ornithine (M00028)
De novo purine biosynthesis, PRPP + glutamine => IMP (M00048)
Adenine ribonucleotide biosynthesis, IMP => ADP,ATP (M00049)
Guanine ribonucleotide biosynthesis, IMP => GDP,GTP (M00050)
Pyrimidine ribonucleotide biosynthesis, UMP => UDP/UTP,CDP/CTP (M00052)
Cytochrome c oxidase, cbb3-type (M00156)
Polyamine biosynthesis, arginine => ornithine => putrescine (M00134)
Deoxyribonucleotide biosynthesis, ADP/GDP/CDP/UDP => dATP/dGTP/dCTP/dUTP (M00053)
beta-Oxidation, acyl-CoA synthesis (M00086)
C1-unit interconversion, prokaryotes (M00140)
NADH:quinone oxidoreductase, prokaryotes (M00144)
Succinate dehydrogenase, prokaryotes (M00149)
Citrate cycle, first carbon oxidation, oxaloacetate => 2-oxoglutarate (M00010)
Glycolysis, core module involving three-carbon compounds (M00002)
Gluconeogenesis, oxaloacetate => fructose-6P (M00003)
PRPP biosynthesis, ribose-5P => PRPP (M00005)
Glutathione biosynthesis, glutamate => glutathione (M00118)
Pentose phosphate pathway, non-oxidative phase, fructose-6P => ribose-5P (M00007)
Lysine biosynthesis, succinyl-DAP pathway, aspartate => lysine (M00016)
Methionine biosynthesis, aspartate => homoserine => methionine (M00017)
Threonine biosynthesis, aspartate => homoserine => threonine (M00018)
Coenzyme A biosynthesis, pantothenate => CoA (M00120)
Propanoyl-CoA metabolism, propanoyl-CoA => succinyl-CoA (M00741)
Cytochrome bc1 complex respiratory unit (M00151)
Cytochrome c oxidase, prokaryotes (M00155)
Glycine cleavage system (M00621)
Assimilatory nitrate reduction, nitrate => ammonia (M00531)
Isoleucine biosynthesis, threonine => 2-oxobutanoate => isoleucine (M00570)
F-type ATPase, prokaryotes and chloroplasts (M00157)
Leucine biosynthesis, 2-oxoisovalerate => 2-oxoisocaproate (M00432)
Fatty acid biosynthesis, initiation (M00082)
Fatty acid biosynthesis, elongation (M00083)
Pyruvate oxidation, pyruvate => acetyl-CoA (M00307)
beta-Oxidation (M00087)
Phosphatidylcholine (PC) biosynthesis, PE => PC (M00091)
Phosphatidylethanolamine (PE) biosynthesis, PA => PS => PE (M00093)
CAM (Crassulacean acid metabolism), light (M00169)
Arginine biosynthesis, ornithine => arginine (M00844)
dTDP-L-Rha biosynthesis, Glc-1P => dTDP-L-Rha (M00793)
Lipoic acid biosynthesis, plants and bacteria, octanoyl-ACP => dihydrolipoyl-E2/H (M00881)
Molybdenum cofactor biosynthesis, GTP => molybdenum cofactor (M00880)
Pyrimidine deoxyribonucleotide biosynthesis, UDP => dTTP (M00938)
Proline degradation, proline => glutamate (M00970)
UDP-GlcNAc biosynthesis, prokaryotes, Fru-6P => UDP-GlcNAc (M00909)
Thiamine salvage pathway, HMP/HET => TMP (M00899)
UDP-MurNAc biosynthesis, Fru-6P => UDP-MurNAc (M00995)
Sulfide oxidation, sulfide => sulfur (M00985)
GDP-Man biosynthesis, Fru-6P => GDP-Man (M01000)

Related pathways
Glycolysis / Gluconeogenesis; Citrate cycle (TCA cycle); Pentose phosphate pathway; Pentose and glucuronate interconversions; Fructose and mannose metabolism; Galactose metabolism; Ascorbate and aldarate metabolism; Fatty acid biosynthesis; Fatty acid degradation; Ubiquinone and other terpenoid-quinone biosynthesis; Oxidative phosphorylation; Arginine biosynthesis; Purine metabolism; Pyrimidine metabolism; Alanine, aspartate and glutamate metabolism; Glycine, serine and threonine metabolism; Monobactam biosynthesis; Cysteine and methionine metabolism; Valine, leucine and isoleucine degradation; Valine, leucine and isoleucine biosynthesis; Lysine biosynthesis; Lysine degradation; Arginine and proline metabolism; Carbapenem biosynthesis; Histidine metabolism; Tyrosine metabolism; Phenylalanine metabolism; Chlorocyclohexane and chlorobenzene degradation; Benzoate degradation; Fluorobenzoate degradation; Tryptophan metabolism; Phenylalanine, tyrosine and tryptophan biosynthesis; Novobiocin biosynthesis; Phenazine biosynthesis; beta-Alanine metabolism; Taurine and hypotaurine metabolism; Phosphonate and phosphinate metabolism; Selenocompound metabolism; Cyanoamino acid metabolism; D-Amino acid metabolism; Glutathione metabolism; Starch and sucrose metabolism; Amino sugar and nucleotide sugar metabolism; Streptomycin biosynthesis; Polyketide sugar unit biosynthesis; Acarbose and validamycin biosynthesis; Lipopolysaccharide biosynthesis; O-Antigen nucleotide sugar biosynthesis; Exopolysaccharide biosynthesis; Peptidoglycan biosynthesis; Teichoic acid biosynthesis; Glycerolipid metabolism; Inositol phosphate metabolism; Glycerophospholipid metabolism; Pyruvate metabolism; Dioxin degradation; Xylene degradation; Toluene degradation; Polycyclic aromatic hydrocarbon degradation; Chloroalkane and chloroalkene degradation; Naphthalene degradation; Aminobenzoate degradation; Glyoxylate and dicarboxylate metabolism; Nitrotoluene degradation; Propanoate metabolism; Styrene degradation; Butanoate metabolism; C5-Branched dibasic acid metabolism; One carbon pool by folate; Methane metabolism; Thiamine metabolism; Riboflavin metabolism; Vitamin B6 metabolism; Nicotinate and nicotinamide metabolism; Pantothenate and CoA biosynthesis; Biotin metabolism; Lipoic acid metabolism; Folate biosynthesis; Atrazine degradation; Porphyrin metabolism; Terpenoid backbone biosynthesis; Carotenoid biosynthesis; Pinene, camphor and geraniol degradation; Nitrogen metabolism; Sulfur metabolism; Caprolactam degradation; Degradation of flavonoids; Biosynthesis of various plant secondary metabolites; Biosynthesis of unsaturated fatty acids
